EMBL GEMs Bacteroides ovatus ATCC 8483: Nucleotide Salvage Pathway
Organism: Bacteroides ovatus ATCC 8483
97 reactions and 44 genes.
The model file names no subsystems; reactions are grouped by the subsystem or pathway that their identifiers have in BiGG, VMH, KEGG or MetaCyc, so a group may be only a fragment of its pathway.

1. Adenylate kinase (ADK1), EC 2.7.4.3
   AMP + ATP <-> 2 ADP  (cytosol)
   Genes: Bovatus_RS22720

2. Adentylate kinase (GTP) (ADK3), EC 2.7.4.4
   AMP + GTP <-> ADP + GDP  (cytosol)
   Genes: gmk or Bovatus_RS22720

3. AMP nucleosidase (AMPN), EC 3.2.2.4
   AMP + H2O -> Adenine + Alpha-D-Ribose 5-phosphate  (cytosol)
   Genes: Bovatus_RS03705

4. Adenine phosphoribosyltransferase (ADPT), EC 2.4.2.8
   Adenine + 5-Phospho-alpha-D-ribose 1-diphosphate -> AMP + Diphosphate  (cytosol)
   Genes: WP_032812013.1

5. Purine-nucleoside phosphorylase (Adenosine) (PUNP1), EC 2.4.2.1
   Adenosine + Phosphate <-> Adenine + Alpha-D-Ribose 1-phosphate  (cytosol)
   Genes: Bovatus_RS11935 or Bovatus_RS23240

6. Purine-nucleoside phosphorylase (Deoxyadenosine) (PUNP2), EC 2.4.2.1
   Deoxyadenosine + Phosphate <-> 2-Deoxy-D-ribose 1-phosphate + Adenine  (cytosol)
   Genes: Bovatus_RS11935 or Bovatus_RS23240

7. Deoxyuridine phosphorylase (DURIPP), EC 2.4.2.4
   Deoxyuridine + Phosphate <-> 2-Deoxy-D-ribose 1-phosphate + Uracil  (cytosol)
   Genes: Bovatus_RS11935 or Bovatus_RS23240

8. Purine-nucleoside phosphorylase (Deoxyguanosine) (PUNP4), EC 2.4.2.4
   Deoxyguanosine + Phosphate <-> 2-Deoxy-D-ribose 1-phosphate + Guanine  (cytosol)
   Genes: Bovatus_RS11935 or Bovatus_RS23240

9. Purine-nucleoside phosphorylase (Deoxyinosine) (PUNP6), EC 2.4.2.4
   Deoxyinosine + Phosphate <-> 2-Deoxy-D-ribose 1-phosphate + Hypoxanthine  (cytosol)
   Genes: Bovatus_RS11935 or Bovatus_RS23240

10. Hypoxanthine phosphoribosyltransferase (Hypoxanthine) (HXPRT), EC 2.4.2.8
   Hypoxanthine + 5-Phospho-alpha-D-ribose 1-diphosphate -> IMP + Diphosphate  (cytosol)
   Genes: hpt

11. Purine-nucleoside phosphorylase (Inosine) (PUNP5), EC 2.4.2.15
   Inosine + Phosphate <-> Hypoxanthine + Alpha-D-Ribose 1-phosphate  (cytosol)
   Genes: Bovatus_RS11935 or Bovatus_RS23240

12. Purine-nucleoside phosphorylase (Guanosine) (PUNP3), EC 2.4.2.15
   Guanosine + Phosphate <-> Guanine + Alpha-D-Ribose 1-phosphate  (cytosol)
   Genes: Bovatus_RS11935 or Bovatus_RS23240

13. Guanine deaminase (GUAD), EC 3.5.4.3
   Guanine + H+ + H2O -> Ammonium + Xanthine  (cytosol)
   Genes: Bovatus_RS00795

14. Purine-nucleoside phosphorylase (Xanthosine) (PUNP7), EC 2.4.2.1
   Phosphate + Xanthosine <-> Alpha-D-Ribose 1-phosphate + Xanthine  (cytosol)
   Genes: Bovatus_RS11935 or Bovatus_RS23240

15. Pyrimidine-nucleoside phosphorylase (uracil) (PYNP2r), EC 2.4.2.3
   Phosphate + Uridine <-> Alpha-D-Ribose 1-phosphate + Uracil  (cytosol)
   Genes: Bovatus_RS23240

16. Uracil phosphoribosyltransferase (UPPRT), EC 2.4.2.9
   5-Phospho-alpha-D-ribose 1-diphosphate + Uracil -> Diphosphate + UMP  (cytosol)
   Genes: upp

17. 5'-nucleotidase (UMP) (NTD2), EC 3.1.3.5
   H2O + UMP -> Phosphate + Uridine  (cytosol)
   Genes: Bovatus_RS01655 or Bovatus_RS11365

18. Uridine kinase  ATPUridine (URIK1), EC 2.7.1.48
   ATP + Uridine -> ADP + H+ + UMP  (cytosol)
   Genes: Bovatus_RS13015 or udk

19. UMP kinase (UMPK), EC 2.7.4.4
   ATP + UMP <-> ADP + UDP  (cytosol)
   Genes: pyrH or panC or WP_004312428.1

20. Uridine kinase (GTP:Uridine) (URIK2), EC 2.7.1.48
   GTP + Uridine -> GDP + H+ + UMP  (cytosol)
   Genes: Bovatus_RS13015 or udk

21. Xanthine phosphoribosyltransferase (XPPT), EC 2.4.2.8
   5-Phospho-alpha-D-ribose 1-diphosphate + Xanthine -> Diphosphate + Xanthosine 5'-phosphate  (cytosol)
   Genes: xpt

22. 5'-nucleotidase (XMP) (NTD10), EC 3.1.3.5
   H2O + Xanthosine 5'-phosphate -> Phosphate + Xanthosine  (cytosol)
   Genes: Bovatus_RS01655

23. Guanine phosphoribosyltransferase (GUAPRT), EC 2.4.2.8
   Guanine + 5-Phospho-alpha-D-ribose 1-diphosphate -> GMP + Diphosphate  (cytosol)
   Genes: hpt

24. Guanylate kinase (GMP:ATP) (GK1), EC 2.7.4.8
   ATP + GMP <-> ADP + GDP  (cytosol)
   Genes: gmk

25. 5'-nucleotidase (GMP) (NTD9), EC 3.1.3.5
   GMP + H2O -> Guanosine + Phosphate  (cytosol)
   Genes: Bovatus_RS01655

26. Ap4A synthetase (AP4AS), EC 2.7.7
   2 ATP + H+ -> P1,P4-Bis(5'-adenosyl) tetraphosphate + Diphosphate  (cytosol)
   Genes: lysS

27. Ap4A hydrolase (AP4AH), EC 3.6.1.41
   P1,P4-Bis(5'-adenosyl) tetraphosphate + H2O -> 2 ADP + 2 H+  (cytosol)

28. ATP amine hydrolysis (spontaneous) (ATPHs), EC 3.5.4.18
   ATP + H+ + H2O -> ITP + Ammonium  (cytosol)
   Genes: none (spontaneous)

29. Adentylate kinase (ITP) (ADK4)
   AMP + ITP <-> ADP + IDP  (cytosol)
   Genes: Bovatus_RS22720

30. Nucleoside-triphosphatase (ITP) (NTP10), EC 3.6.1.5
   H2O + ITP -> H+ + IDP + Phosphate  (cytosol)
   Genes: rsgA

31. Nucleoside triphosphate pyrophosphorylase (itp) (NTPP9), EC 3.6.1.8
   H2O + ITP -> H+ + IMP + Diphosphate  (cytosol)
   Genes: mazG or Bovatus_RS15680

32. Cytosine deaminase (CSND), EC 3.5.4.1
   Cytosine + H+ + H2O -> Ammonium + Uracil  (cytosol)
   Genes: Bovatus_RS11195

33. Cytidylate kinase (CMP) (CYTK1), EC 2.7.4.25
   ATP + CMP <-> ADP + CDP  (cytosol)
   Genes: panC or WP_004312428.1

34. Nucleoside-diphosphate kinase (ATP:CDP) (NDPK3), EC 2.7.4.6
   ATP + CDP <-> ADP + CTP  (cytosol)
   Genes: ndk

35. Nucleoside-triphosphatase (CTP) (NTP5), EC 3.6.1.5
   CTP + H2O -> CDP + H+ + Phosphate  (cytosol)
   Genes: rsgA

36. Ribonucleoside-diphosphate reductase (CDP) (RNDR3), EC 1.17.4.1
   CDP + Reduced thioredoxin -> DCDP + H2O + Oxidized thioredoxin  (cytosol)
   Genes: Bovatus_RS00545 or trxA or Bovatus_RS10795

37. Cytidylate kinase (dCMP) (CYTK2), EC 2.7.4.25
   ATP + DCMP <-> ADP + DCDP  (cytosol)
   Genes: WP_004312428.1

38. Nucleoside-diphosphate kinase (ATP:dCDP) (NDPK7), EC 2.7.4.6
   ATP + DCDP <-> ADP + DCTP  (cytosol)
   Genes: ndk

39. Nucleoside triphosphate pyrophosphorylase (dctp) (NTPP3), EC 3.6.1.65
   DCTP + H2O -> DCMP + H+ + Diphosphate  (cytosol)
   Genes: mazG

40. 5'-nucleotidase (dCMP) (NTD3), EC 3.1.3.89
   DCMP + H2O -> Deoxycytidine + Phosphate  (cytosol)
   Genes: Bovatus_RS01655

41. Deoxycytidine deaminase (DCYTD), EC 3.5.4.5
   Deoxycytidine + H+ + H2O -> Deoxyuridine + Ammonium  (cytosol)
   Genes: cdd

42. Deoxyuridine kinase (ATP:Deoxyuridine) (DURIK1), EC 2.7.1.21
   ATP + Deoxyuridine -> ADP + DUMP + H+  (cytosol)
   Genes: Bovatus_RS11385

43. 5'-nucleotidase (dUMP) (NTD1), EC 3.1.3.89
   DUMP + H2O -> Deoxyuridine + Phosphate  (cytosol)
   Genes: Bovatus_RS01655 or Bovatus_RS11365

44. Thymidylate synthase (TMDS), EC 2.1.1.45
   DUMP + 5,10-Methylenetetrahydrofolate -> 7,8-Dihydrofolate + DTMP  (cytosol)
   Genes: Bovatus_RS10115

45. DTMP kinase (DTMPK), EC 2.7.4.9
   ATP + DTMP <-> ADP + DTDP  (cytosol)

46. Nucleoside-diphosphate kinase (ATP:dTDP) (NDPK4), EC 2.7.4.6
   ATP + DTDP <-> ADP + DTTP  (cytosol)
   Genes: ndk

47. Nucleoside triphosphate pyrophosphorylase (dttp) (NTPP7), EC 3.6.1.19
   DTTP + H2O -> DTMP + H+ + Diphosphate  (cytosol)
   Genes: mazG

48. 5'-nucleotidase (dTMP) (NTD5), EC 3.1.3.89
   DTMP + H2O -> Phosphate + Thymidine  (cytosol)
   Genes: Bovatus_RS01655 or Bovatus_RS11365

49. Thymidine kinase (ATP:thymidine) (TMDK1), EC 2.7.1.21
   ATP + Thymidine -> ADP + DTMP + H+  (cytosol)
   Genes: Bovatus_RS11385

50. Uridylate kinase (dUMP) (URIDK2r), EC 2.7.4.9
   ATP + DUMP <-> ADP + DUDP  (cytosol)
   Genes: pyrH or WP_004312428.1

51. Nucleoside-diphosphate kinase (ATP:dUDP) (NDPK6), EC 2.7.4.6
   ATP + DUDP <-> ADP + DUTP  (cytosol)
   Genes: ndk

52. DUTP diphosphatase (DUTPDP), EC 3.6.1.23
   DUTP + H2O -> DUMP + H+ + Diphosphate  (cytosol)
   Genes: mazG or dut

53. Nucleoside triphosphate pyrophosphorylase (ctp) (NTPP4), EC 3.6.1.8
   CTP + H2O -> CMP + H+ + Diphosphate  (cytosol)
   Genes: mazG

54. Ribonucleoside triphosphate reductase  CTP (RNTR3), EC 1.17.4.2
   CTP + Reduced thioredoxin -> DCTP + H2O + Oxidized thioredoxin  (cytosol)
   Genes: Bovatus_RS09640 or nrdD or Bovatus_RS22375

55. Ribonucleoside-triphosphate reductase (CTP) (flavodoxin) (RNTR3c)
   CTP + Flavodoxin (reduced) - obsolete -> DCTP + H2O + Flavodoxin (oxidized) - obsolete  (cytosol)
   Genes: Bovatus_RS09640 and fldA

56. Ribonucleoside-triphosphate reductase (CTP) (flavodoxin) (RNTR3c2)
   CTP + 2 Flavodoxin reduced + 2 H+ -> DCTP + 2 Flavodoxin semi oxidized + H2O  (cytosol)
   Genes: Bovatus_RS09640 and fldA

57. Diguanylate cyclase (DGUNC)
   2 GTP -> 2 Diphosphate + Cyclic diguanosine monophosphate  (cytosol)
   Genes: Bovatus_RS04695 or Bovatus_RS18630 or Bovatus_RS18790 or Bovatus_RS19180 or Bovatus_RS05985

58. GTP amine hydrolysis (spontaneous) (GTPHs)
   GTP + H+ + H2O -> Ammonium + XTP  (cytosol)
   Genes: none (spontaneous)

59. Nucleoside triphosphate pyrophosphorylase (xtp) (NTPP11), EC 3.6.1.66
   H2O + XTP -> H+ + Diphosphate + Xanthosine 5'-phosphate  (cytosol)
   Genes: Bovatus_RS15680

60. Linear diguanylate phosphodiesterase (LDGUNPD)
   H2O + 5-Phosphoguanylyl(3->5)guanosine -> 2 GMP + H+  (cytosol)

61. Nucleoside-diphosphate kinase (ATP:GDP) (NDPK1), EC 2.7.4.6
   ATP + GDP <-> ADP + GTP  (cytosol)
   Genes: ndk

62. Nucleoside-diphosphate kinase (ATP:UDP) (NDPK2), EC 2.7.4.6
   ATP + UDP <-> ADP + UTP  (cytosol)
   Genes: ndk

63. Nucleoside triphosphate pyrophosphorylase (utp) (NTPP8), EC 3.6.1.8
   H2O + UTP -> H+ + Diphosphate + UMP  (cytosol)
   Genes: mazG

64. Ribonucleoside triphosphate reductase  UTP (RNTR4), EC 1.17.4.2
   Reduced thioredoxin + UTP -> DUTP + H2O + Oxidized thioredoxin  (cytosol)
   Genes: Bovatus_RS09640 or nrdD or Bovatus_RS22375

65. Ribonucleoside-triphosphate reductase (UTP) (flavodoxin) (RNTR4c)
   UTP + Flavodoxin (reduced) - obsolete -> DUTP + H2O + Flavodoxin (oxidized) - obsolete  (cytosol)
   Genes: Bovatus_RS09640 and fldA

66. Ribonucleoside-triphosphate reductase (UTP) (flavodoxin) (RNTR4c2)
   2 Flavodoxin reduced + 2 H+ + UTP -> DUTP + 2 Flavodoxin semi oxidized + H2O  (cytosol)
   Genes: Bovatus_RS09640 and fldA

67. Nicotinate-nucleotide adenylyltransferase (NNATr), EC 2.7.7.18
   ATP + H+ + Nicotinate D-ribonucleotide <-> Deamino-NAD+ + Diphosphate  (cytosol)
   Genes: nadD or Bovatus_RS14120

68. 5'-nucleotidase (CMP) (NTD4), EC 3.1.3.91
   CMP + H2O -> Cytidine + Phosphate  (cytosol)
   Genes: Bovatus_RS01655

69. Cytidine deaminase (CYTD), EC 3.5.4.5
   Cytidine + H+ + H2O -> Ammonium + Uridine  (cytosol)
   Genes: cdd

70. ATP:cytidine 5'-phosphotransferase (CYTDK1), EC 2.7.1.48
   ATP + Cytidine -> ADP + CMP + H+  (cytosol)
   Genes: udk

71. Cytidine kinase (GTP) (CYTDK2), EC 2.7.1.48
   Cytidine + GTP -> CMP + GDP + H+  (cytosol)
   Genes: Bovatus_RS13015 or udk

72. 5'-nucleotidase (AMP) (NTD7), EC 3.1.3.5
   AMP + H2O -> Adenosine + Phosphate  (cytosol)
   Genes: Bovatus_RS01655

73. Adenosine kinase (ADNK1), EC 2.7.1.74
   Adenosine + ATP -> ADP + AMP + H+  (cytosol)
   Genes: Bovatus_RS13925 or Bovatus_RS22720

74. Nucleoside-triphosphatase (GTP) (NTP3), EC 3.6.5.6
   GTP + H2O -> GDP + H+ + Phosphate  (cytosol)
   Genes: rsgA

75. Nucleoside triphosphate pyrophosphorylase (gtp) (NTPP2), EC 3.6.1.8
   GTP + H2O -> GMP + H+ + Diphosphate  (cytosol)
   Genes: mazG

76. Nucleoside triphosphate pyrophosphorylase (atp) (NTPP6), EC 3.6.1.8
   ATP + H2O -> AMP + H+ + Diphosphate  (cytosol)
   Genes: mazG

77. Ribonucleoside-diphosphate reductase (ADP) (RNDR1), EC 1.17.4.1
   ADP + Reduced thioredoxin -> DADP + H2O + Oxidized thioredoxin  (cytosol)
   Genes: Bovatus_RS00545 or trxA or Bovatus_RS10795

78. Deoxyadenylate kinase (DADK), EC 2.7.4.3
   ATP + DAMP <-> ADP + DADP  (cytosol)
   Genes: Bovatus_RS09995 or Bovatus_RS22720

79. Nucleoside-diphosphate kinase (ATP:dADP) (NDPK8), EC 2.7.4.6
   ATP + DADP <-> ADP + DATP  (cytosol)
   Genes: ndk

80. DATP amine hydrolysis (spontaneous) (DATPHs)
   DATP + H+ + H2O -> DITP + Ammonium  (cytosol)
   Genes: none (spontaneous)

81. Nucleoside triphosphate pyrophosphorylase (ditp) (NTPP10), EC 3.6.1.66
   DITP + H2O -> DIMP + H+ + Diphosphate  (cytosol)
   Genes: mazG or Bovatus_RS15680

82. 5'-nucleotidase (dIMP) (NTD12)
   DIMP + H2O -> Deoxyinosine + Phosphate  (cytosol)

83. Nucleoside triphosphate pyrophosphorylase (datp) (NTPP5), EC 3.6.1.19
   DATP + H2O -> DAMP + H+ + Diphosphate  (cytosol)
   Genes: mazG

84. 5'-nucleotidase (dAMP) (NTD6), EC 3.1.3.89
   DAMP + H2O -> Deoxyadenosine + Phosphate  (cytosol)
   Genes: Bovatus_RS01655

85. Ribonucleoside-diphosphate reductase (GDP) (RNDR2), EC 1.17.4.1
   GDP + Reduced thioredoxin -> DGDP + H2O + Oxidized thioredoxin  (cytosol)
   Genes: Bovatus_RS00545 or trxA or Bovatus_RS10795

86. Deoxyguanylate kinase (dGMP:ATP) (DGK1), EC 2.7.4.8
   ATP + DGMP <-> ADP + DGDP  (cytosol)
   Genes: gmk

87. Nucleoside-diphosphate kinase (ATP:dGDP) (NDPK5), EC 2.7.4.6
   ATP + DGDP <-> ADP + DGTP  (cytosol)
   Genes: ndk

88. Nucleoside triphosphate pyrophosphorylase (dgtp) (NTPP1), EC 3.6.1.19
   DGTP + H2O -> DGMP + H+ + Diphosphate  (cytosol)
   Genes: mazG

89. 5'-nucleotidase (dGMP) (NTD8), EC 3.1.3.89
   DGMP + H2O -> Deoxyguanosine + Phosphate  (cytosol)
   Genes: Bovatus_RS01655

90. Nucleoside triphosphate tripolyhydrolase (NTPTP1), EC 3.1.5.1
   DGTP + H2O -> Deoxyguanosine + Inorganic triphosphate  (cytosol)
   Genes: Bovatus_RS17525

91. Ribonucleoside-diphosphate reductase (UDP) (RNDR4), EC 1.17.4.1
   Reduced thioredoxin + UDP -> DUDP + H2O + Oxidized thioredoxin  (cytosol)
   Genes: Bovatus_RS00545 or trxA or Bovatus_RS10795

92. Ribonucleoside triphosphate reductase  ATP (RNTR1), EC 1.17.4.2
   ATP + Reduced thioredoxin -> DATP + H2O + Oxidized thioredoxin  (cytosol)
   Genes: Bovatus_RS09640 or nrdD or Bovatus_RS22375

93. Ribonucleoside-triphosphate reductase (ATP) (flavodoxin) (RNTR1c)
   ATP + Flavodoxin (reduced) - obsolete -> DATP + H2O + Flavodoxin (oxidized) - obsolete  (cytosol)
   Genes: Bovatus_RS09640 and fldA

94. Ribonucleoside-triphosphate reductase (ATP) (flavodoxin) (RNTR1c2)
   ATP + 2 Flavodoxin reduced + 2 H+ -> DATP + 2 Flavodoxin semi oxidized + H2O  (cytosol)
   Genes: Bovatus_RS09640 and fldA

95. Ribonucleoside triphosphate reductase  GTP (RNTR2), EC 1.17.4.2
   GTP + Reduced thioredoxin -> DGTP + H2O + Oxidized thioredoxin  (cytosol)
   Genes: Bovatus_RS09640 or nrdD or Bovatus_RS22375

96. Ribonucleoside-triphosphate reductase (GTP) (flavodoxin) (RNTR2c)
   GTP + Flavodoxin (reduced) - obsolete -> DGTP + H2O + Flavodoxin (oxidized) - obsolete  (cytosol)
   Genes: Bovatus_RS09640 and fldA

97. Ribonucleoside-triphosphate reductase (GTP) (flavodoxin) (RNTR2c2)
   2 Flavodoxin reduced + GTP + 2 H+ -> DGTP + 2 Flavodoxin semi oxidized + H2O  (cytosol)
   Genes: Bovatus_RS09640 and fldA